One subsystem of filtered-Reactions.tbl (DriesClose/Validation-PaRMMoSaHN), a genome-scale metabolic model of an organism or community that the file does not name: 8 reactions and 6 genes.

1. Acetyl-CoA:acetyl-CoA C-acetyltransferase, EC 2.3.1.16, 2.3.1.9
   2 Acetyl-CoA <=> CoA + Acetoacetyl-CoA  (cytosol)
   Genes: KDHFCO_04870

2. acetyl-CoA:acetoacetyl-CoA C-acetyltransferase (thioester-hydrolysing, carboxymethyl-forming), EC 2.3.3.10, 4.1.3.5
   H2O + Acetyl-CoA + Acetoacetyl-CoA => H+ + CoA + HMG-CoA  (cytosol)
   Genes: KDHFCO_04865

3. (R)-Mevalonate:NADP+ oxidoreductase (CoA acylating), EC 1.1.1.34
   2 H+ + 2 NADPH + HMG-CoA => 2 NADP + CoA + Mevalonic acid  (cytosol)
   Genes: KDHFCO_04875

4. ATP:(R)-mevalonate 5-phosphotransferase, EC 2.7.1.36
   ATP + Mevalonic acid => H+ + ADP + 5-phosphomevalonate  (cytosol)
   Genes: KDHFCO_02220

5. ATP:(R)-5-diphosphomevalonate carboxy-lyase (adding ATP; isopentenyl-diphosphate-forming), EC 4.1.1.33
   ATP + 5-diphosphomevalonate => Phosphate + CO2 + ADP + Isopentenyldiphosphate  (cytosol)
   Genes: KDHFCO_02225

6. Isopentenyl-diphosphate delta3-delta2-isomerase, EC 5.3.3.2
   Isopentenyldiphosphate <=> DMAPP  (cytosol)
   Genes: KDHFCO_02235

7. butanoyl-CoA:acetyl-CoA C-butanoyltransferase, EC 2.3.1.9, 2.3.1.16
   Acetyl-CoA + Butyryl-CoA <=> CoA + 3-Oxohexanoyl-CoA  (cytosol)
   Genes: KDHFCO_04870

8. Isopentenyl phosphate isomerase, EC 5.3.3.2
   Isopentenyl phosphate <=> DMAP  (cytosol)
   Genes: KDHFCO_02235

Genes: KDHFCO_04870, KDHFCO_02225, KDHFCO_02235, KDHFCO_04865, KDHFCO_04875, KDHFCO_02220

Subsystem: isoprene biosynthesis II (engineered)